blankName (saracardoso/Metabolic_Models): Glutathione metabolism
Organism: Homo sapiens
17 reactions and 33 genes.

1. MAR03933, EC 1.1.1.284
   formylglutathione + H+ + NADH <=> hydroxymethylglutathione + NAD+  (cytosol)
   Genes: ADH5
   Evidence: PMID 18288723
   KEGG R06983; MetaNetX MNXR105463, MNXR99237

2. MAR03937, EC 3.1.2.12
   formylglutathione + H2O => formate + GSH + H+  (cytosol)
   Genes: ESD
   Evidence: PMID 18288723
   KEGG R00527; MetaNetX MNXR104357

3. MAR04116, EC 1.11.1.9, 1.11.1.15
   2 GSH + H2O2 => GSSG + 2 H2O  (cytosol)
   Genes: GPX7 or PRDX1 or PRDX6 or PRDX5 or GPX8 or PRDX3 or GPX4 or PRDX2 or GPX2 or GPX6 or GPX3 or GPX5 or GPX1
   Evidence: PMID 12427732, 2229017, 25178, 28781, 4209402, 6882790, 7437054
   Rhea 16834, 16833; KEGG R00274; MetaNetX MNXR100446 Closed in the default model.

4. MAR03868, EC 1.8.1.7
   GSSG + H+ + NADH => 2 GSH + NAD+  (cytosol)
   Genes: GSR
   Evidence: PMID 10781871, 12821209, 237878, 31912, 4380255, 8981046, 9621574
   KEGG R00094; MetaNetX MNXR100097

5. MAR04175, EC 2.3.2.2, 3.4.11.4
   GSH + H2O => cys-gly + glutamate  (cytosol)
   Genes: GGT5 or GGT1 or GGTLC2 or GGT7 or GGT2P or GGT6 or GGTLC3
   Evidence: PMID 1968061, 3511062
   KEGG R00494; MetaNetX MNXR100136 Closed in the default model.

6. MAR04328, EC 3.4.11.1, 3.4.11.2
   cys-gly + H2O => cysteine + glycine  (cytosol)
   Genes: LAP3 or NPEPPS or ANPEP
   Evidence: PMID 16189153, 9751082
   KEGG R00899; MetaNetX MNXR95828 Closed in the default model.

7. MAR04324, EC 6.3.2.2
   ATP + cysteine + glutamate => ADP + gamma-glutamyl-cysteine + H+ + Pi  (cytosol)
   Genes: GCLC and GCLM
   Evidence: PMID 10218110, 10978506
   KEGG R00894; MetaNetX MNXR100074

8. MAR04326, EC 6.3.2.3
   ATP + gamma-glutamyl-cysteine + glycine => ADP + GSH + H+ + Pi  (cytosol)
   Genes: GSS
   Evidence: PMID 10978506, 11080313, 2888673
   Rhea 13558, 13557; KEGG R00497; MetaNetX MNXR100450 Closed in the default model.

9. MAR08769, EC 2.3.2.2
   alanine [cytosol] + GSH [cytosol] => (5-L-glutamyl)-L-amino acid [extracellular] + cys-gly [extracellular]
   Genes: GGT5 or GGT1 or GGTLC2 or GGT7 or GGT2P or GGTLC1 or GGT6
   MetaNetX MNXR100452

10. MAR08770, EC 2.3.2.4
   (5-L-glutamyl)-L-amino acid [extracellular] => 5-oxoproline [cytosol] + alanine [cytosol]
   Genes: GGCT or GGACT
   MetaNetX MNXR100126

11. MAR03889, EC 3.5.2.9
   5-oxoproline + ATP + 2 H2O => ADP + glutamate + H+ + Pi  (cytosol)
   Genes: OPLAH
   Evidence: PMID 10078874, 9516961
   KEGG R00251; MetaNetX MNXR102200 Closed in the default model.

12. MAR04329, EC 3.4.11.1, 3.4.11.2
   cys-gly + H2O => cysteine + glycine  (extracellular)
   Genes: LAP3 or NPEPPS or ANPEP
   Evidence: PMID 16189153, 9751082
   KEGG R00899; MetaNetX MNXR95828 Closed in the default model.

13. MAR04708, EC 2.3.2.4
   gamma-glutamyl-cysteine => 5-oxoproline + cysteine  (cytosol)
   Genes: GGCT or GGACT
   Evidence: PMID 6137189
   KEGG R02743; MetaNetX MNXR105350

14. MAR04120, EC 1.11.1.9, 1.11.1.15
   2 GSH + H2O2 => GSSG + 2 H2O  (extracellular)
   Genes: GPX7 or PRDX1 or PRDX6 or PRDX5 or GPX8 or PRDX3 or GPX4 or PRDX2 or GPX2 or GPX6 or GPX3 or GPX5 or GPX1
   Evidence: PMID 12427732, 2229017, 25178, 28781, 4209402, 6882790, 7437054
   Rhea 16834, 16833; KEGG R00274; MetaNetX MNXR100446

15. MAR04176, EC 2.3.2.2, 3.4.11.4
   GSH + H2O => cys-gly + glutamate  (extracellular)
   Genes: GGT5 or GGT1 or GGTLC2 or GGT7 or GGT2P or GGT6 or GGTLC3
   Evidence: PMID 1968061, 3511062
   KEGG R00494; MetaNetX MNXR100136 Closed in the default model.

16. MAR03869, EC 1.8.1.7
   GSSG + H+ + NADH => 2 GSH + NAD+  (mitochondria)
   Genes: GSR
   Evidence: PMID 10781871, 12821209, 237878, 31912, 4380255, 8981046, 9621574
   KEGG R00094; MetaNetX MNXR100097

17. MAR04121, EC 1.11.1.9, 1.11.1.15
   2 GSH + H2O2 => GSSG + 2 H2O  (mitochondria)
   Genes: GPX7 or PRDX1 or PRDX6 or PRDX5 or GPX8 or PRDX3 or GPX4 or PRDX2 or GPX2 or GPX6 or GPX3 or GPX5 or GPX1
   Evidence: PMID 12427732, 2229017, 25178, 28781, 4209402, 6882790, 7437054
   Rhea 16834, 16833; KEGG R00274; MetaNetX MNXR100446 Closed in the default model.

Genes: GSR, OPLAH, ADH5, ESD, GPX7, PRDX1, PRDX6, PRDX5, GPX8, PRDX3, GPX4, PRDX2, GPX2, GPX6, GPX3, GPX5, GPX1, GGT5, GGT1, GGTLC2, GGT7, GGT2P, GGT6, GGTLC3, GCLC, GCLM, GSS, LAP3, NPEPPS, ANPEP, GGCT, GGACT, GGTLC1